Phenylalanine, tyrosine and tryptophan biosynthesis - Bradyrhizobium sp. 62B
KEGG pathway bray00400
Organism: Bradyrhizobium sp. 62B (Prokaryotes > Bacteria > Alphaproteobacteria > Bradyrhizobium)
Genes are placed on KEGG's reference pathway by orthology. The organism may not use every step.
Only part of this genome's gene assignments is listed here.
Class: Metabolism > Amino acid metabolism

[Reactions]
- 2-Dehydro-3-deoxy-D-arabino-heptonate 7-phosphate => 3-Dehydroquinate. 2-Dehydro-3-deoxy-D-arabino-heptonate 7-phosphate <=> 3-Dehydroquinate + Orthophosphate (R03083, EC 4.2.3.4). Catalysed by 3-dehydroquinate synthase: aroB (ML401_02145).
- Shikimate 3-phosphate <=> 5-O-(1-Carboxyvinyl)-3-phosphoshikimate. Phosphoenolpyruvate + Shikimate 3-phosphate <=> Orthophosphate + 5-O-(1-Carboxyvinyl)-3-phosphoshikimate (R03460, EC 2.5.1.19). Catalysed by 3-phosphoshikimate 1-carboxyvinyltransferase: aroA (ML401_34300).
- 5-O-(1-Carboxyvinyl)-3-phosphoshikimate => Chorismate. 5-O-(1-Carboxyvinyl)-3-phosphoshikimate <=> Chorismate + Orthophosphate (R01714, EC 4.2.3.5). Catalysed by chorismate synthase: aroC (ML401_08535).
- 1-(2-Carboxyphenylamino)-1-deoxy-D-ribulose 5-phosphate <=> Indoleglycerol phosphate. 1-(2-Carboxyphenylamino)-1-deoxy-D-ribulose 5-phosphate <=> Indoleglycerol phosphate + CO2 + H2O (R03508, EC 4.1.1.48). Catalysed by indole-3-glycerol phosphate synthase: trpC (ML401_14940).
- Indoleglycerol phosphate <=> L-Tryptophan. L-Serine + Indoleglycerol phosphate <=> L-Tryptophan + D-Glyceraldehyde 3-phosphate + H2O (R02722, EC 4.2.1.20). Catalysed by tryptophan synthase alpha chain: trpA (ML401_34260).
- Phenylpyruvate <=> L-Phenylalanine. L-Phenylalanine + 2-Oxoglutarate <=> Phenylpyruvate + L-Glutamate (R00694, EC 2.6.1.1, 2.6.1.9). Catalysed by aspartate aminotransferase: ML401_05050; histidinol-phosphate aminotransferase: hisC (ML401_03500).
- 3-(4-Hydroxyphenyl)pyruvate <=> L-Tyrosine. L-Tyrosine + 2-Oxoglutarate <=> 3-(4-Hydroxyphenyl)pyruvate + L-Glutamate (R00734, EC 2.6.1.1, 2.6.1.9). Catalysed by aspartate aminotransferase: ML401_05050; histidinol-phosphate aminotransferase: hisC.
- 3-Dehydroshikimate => 3,4-Dihydroxybenzoate. 3-Dehydroshikimate <=> 3,4-Dihydroxybenzoate + H2O (R01627, EC 4.2.1.118). Catalysed by 3-dehydroshikimate dehydratase: ML401_32775.
- Indoleglycerol phosphate <=> Indole. Indoleglycerol phosphate <=> Indole + D-Glyceraldehyde 3-phosphate (R02340, EC 4.2.1.20). Catalysed by tryptophan synthase alpha chain: trpA.
- Indole => L-Tryptophan. L-Serine + Indole <=> L-Tryptophan + H2O (R00674, EC 4.2.1.20). Catalysed by tryptophan synthase alpha chain: trpA.

[Modules complete in this genome]
- Shikimate pathway, phosphoenolpyruvate + erythrose-4P => chorismate (M00022)
- Tryptophan biosynthesis, chorismate => tryptophan (M00023)
